A KEGG organism pathway
Organism: Gloeocapsopsis dulcis (Prokaryotes > Bacteria > Cyanobacteriota > Gloeocapsopsis)
Projected from a reference pathway through KEGG orthologs, so not all of it need apply to this organism.

[Reaction sequence 1]
(1) IMP => Xanthosine 5'-phosphate. IMP + NAD+ + H2O <=> Xanthosine 5'-phosphate + NADH + H+ (R01130, EC 1.1.1.205). Catalysed by IMP dehydrogenase: P0S91_10595.
(2) Xanthosine 5'-phosphate => GMP. ATP + Xanthosine 5'-phosphate + Ammonia <=> AMP + Diphosphate + GMP (R01230, EC 6.3.5.2). Catalysed by GMP synthase (glutamine-hydrolysing): guaA (P0S91_15730). Alternatively: ATP + Xanthosine 5'-phosphate + L-Glutamine + H2O <=> AMP + Diphosphate + GMP + L-Glutamate (R01231, EC 6.3.5.2). Catalysed by GMP synthase (glutamine-hydrolysing): guaA.
(3) GMP <=> GDP. ATP + GMP <=> ADP + GDP (R00332, EC 2.7.4.8). Catalysed by guanylate kinase: gmk (P0S91_23855).
(4) GDP <=> GTP. ATP + GDP <=> ADP + GTP (R00330, EC 2.7.4.6). Catalysed by nucleoside-diphosphate kinase: ndk (P0S91_08750).

[Reaction sequence 2]
(1) UMP <=> UDP. ATP + UMP <=> ADP + UDP (R00158, EC 2.7.4.22). Catalysed by uridylate kinase: pyrH (P0S91_23175).
(2) UDP <=> UTP. ATP + UDP <=> ADP + UTP (R00156, EC 2.7.4.6). Catalysed by nucleoside-diphosphate kinase: ndk.
(3) UTP => CTP. ATP + UTP + Ammonia <=> ADP + Orthophosphate + CTP (R00571, EC 6.3.4.2). Catalysed by CTP synthase: P0S91_21595. Alternatively: ATP + UTP + L-Glutamine + H2O <=> ADP + Orthophosphate + CTP + L-Glutamate (R00573, EC 6.3.4.2). Catalysed by CTP synthase: P0S91_21595.
(4) CTP <=> CDP. ATP + CDP <=> ADP + CTP (R00570, EC 2.7.4.6). Catalysed by nucleoside-diphosphate kinase: ndk.

[Reaction sequence 3]
(1) IMP => N6-(1,2-Dicarboxyethyl)-AMP. GTP + IMP + L-Aspartate <=> GDP + Orthophosphate + N6-(1,2-Dicarboxyethyl)-AMP (R01135, EC 6.3.4.4). Catalysed by adenylosuccinate synthase: P0S91_03025.
(2) N6-(1,2-Dicarboxyethyl)-AMP => AMP. N6-(1,2-Dicarboxyethyl)-AMP <=> Fumarate + AMP (R01083, EC 4.3.2.2). Catalysed by adenylosuccinate lyase: purB (P0S91_09570).
(3) AMP <=> ADP. ATP + AMP <=> 2 ADP (R00127, EC 2.7.4.3). Catalysed by adenylate kinase: P0S91_18910.
(4) ADP <=> ATP. ATP + NDP <=> ADP + Nucleoside triphosphate (R00331, EC 2.7.4.6). Catalysed by nucleoside-diphosphate kinase: ndk.

[Reaction sequence 4 (genes listed for only part of it)]
(1) ADP => dADP. Reaction R02017. No gene is listed for this step.
(2) dADP <=> dATP. ATP + dADP <=> ADP + dATP (R01137, EC 2.7.4.6). Catalysed by nucleoside-diphosphate kinase: ndk.
(3) New starting compound: GDP => dGDP. Reaction R02019. No gene is listed for this step.
(4) dGDP <=> dGTP. ATP + dGDP <=> ADP + dGTP (R01857, EC 2.7.4.6). Catalysed by nucleoside-diphosphate kinase: ndk.
(5) New starting compound: CDP => dCDP. Reaction R02024. No gene is listed for this step.
(6) dCDP <=> dCTP. ATP + dCDP <=> ADP + dCTP (R02326, EC 2.7.4.6). Catalysed by nucleoside-diphosphate kinase: ndk.
(7) New starting compound: UDP <=> dUDP. Reaction R02018. No gene is listed for this step.
(8) dUDP <=> dUTP. ATP + dUDP <=> ADP + dUTP (R02331, EC 2.7.4.6). Catalysed by nucleoside-diphosphate kinase: ndk.

[Reaction sequence 5 (genes listed for only part of it)]
(1) UDP <=> dUDP. Reaction R02018. No gene is listed for this step.
(2) dUDP <=> dUTP. Reaction R02331 (ndk), as in step 8 of reaction sequence 4.
(3) dUTP => dUMP. Reaction R02100. No gene is listed for this step.
(4) dUMP => dTMP. dUMP + 5,10-Methylenetetrahydrofolate <=> Dihydrofolate + dTMP (R02101, EC 2.1.1.45). Catalysed by thymidylate synthase: P0S91_18180.
(5) dTMP => dTDP. ATP + dTMP <=> ADP + dTDP (R02094, EC 2.7.4.9). Catalysed by dTMP kinase: tmk (P0S91_12105).
(6) dTDP <=> dTTP. ATP + dTDP <=> ADP + dTTP (R02093, EC 2.7.4.6). Catalysed by nucleoside-diphosphate kinase: ndk.

[Reaction sequence 6 (genes listed for only part of it)]
(1) AMP => IMP. Reaction R00181. No gene is listed for this step.
(2) IMP => Inosine. IMP + H2O <=> Inosine + Orthophosphate (R01126, EC 3.1.3.5). Catalysed by 5'/3'-nucleotidase: surE (P0S91_00335), surE (P0S91_10130).
(3) From the substrate of step 1: AMP => Adenosine. AMP + H2O <=> Adenosine + Orthophosphate (R00183, EC 3.1.3.5). Catalysed by 5'/3'-nucleotidase: surE.
(4) Adenosine => Inosine. Adenosine + H2O <=> Inosine + Ammonia (R01560, EC 3.5.4.4). Catalysed by adenosine deaminase: P0S91_03040; purine-nucleoside/S-methyl-5'-thioadenosine phosphorylase / adenosine deaminase: pgeF (P0S91_09500).
(5) Inosine <=> Hypoxanthine. Inosine + Orthophosphate <=> Hypoxanthine + alpha-D-Ribose 1-phosphate (R01863, EC 2.4.2.1). Catalysed by purine-nucleoside/S-methyl-5'-thioadenosine phosphorylase / adenosine deaminase: pgeF.
(6) Hypoxanthine => Xanthine. Reaction R01768 or R01769. No gene is listed for this step.
(7) Xanthine => Urate. Reaction R02103 or R02107. No gene is listed for this step.

[Reaction sequence 7 (genes listed for only part of it)]
(1) GMP => Guanosine. GMP + H2O <=> Guanosine + Orthophosphate (R01227, EC 3.1.3.5). Catalysed by 5'/3'-nucleotidase: surE.
(2) Guanosine <=> Guanine. Guanosine + Orthophosphate <=> Guanine + alpha-D-Ribose 1-phosphate (R02147, EC 2.4.2.1). Catalysed by purine-nucleoside/S-methyl-5'-thioadenosine phosphorylase / adenosine deaminase: pgeF.
(3) Guanine => Xanthine. Guanine + H2O <=> Xanthine + Ammonia (R01676, EC 3.5.4.3). Catalysed by guanine deaminase: guaD (P0S91_14785).
(4) Xanthine => Urate. Reaction R02103 or R02107. No gene is listed for this step.

[Further reactions]
  Adenine <=> AMP. AMP + Diphosphate <=> Adenine + 5-Phospho-alpha-D-ribose 1-diphosphate (R00190, EC 2.4.2.7). Catalysed by adenine phosphoribosyltransferase: P0S91_13865.
  dGTP => Deoxyguanosine. dGTP + H2O <=> Deoxyguanosine + Triphosphate (R01856, EC 3.1.5.1). Catalysed by dGTPase: P0S91_20770.
  dGMP => Deoxyguanosine. dGMP + H2O <=> Deoxyguanosine + Orthophosphate (R01968, EC 3.1.3.5). Catalysed by 5'/3'-nucleotidase: surE.
  dGMP <=> dGDP. ATP + dGMP <=> ADP + dGDP (R02090, EC 2.7.4.8). Catalysed by guanylate kinase: gmk.
  Cytosine => Uracil. Cytosine + H2O <=> Uracil + Ammonia (R00974, EC 3.5.4.1). Catalysed by cytosine/creatinine deaminase: P0S91_20210.
  Uracil => UMP. UMP + Diphosphate <=> Uracil + 5-Phospho-alpha-D-ribose 1-diphosphate (R00966, EC 2.4.2.9). Catalysed by uracil phosphoribosyltransferase: upp (P0S91_05650), upp (P0S91_06835); pyrimidine operon attenuation protein / uracil phosphoribosyltransferase: pyrR (P0S91_04555).
  UMP => Uridine. UMP + H2O <=> Uridine + Orthophosphate (R00963, EC 3.1.3.5). Catalysed by 5'/3'-nucleotidase: surE.
  CMP => Cytidine. CMP + H2O <=> Cytidine + Orthophosphate (R00511, EC 3.1.3.5). Catalysed by 5'/3'-nucleotidase: surE.
  CMP <=> CDP. ATP + CMP <=> ADP + CDP (R00512, EC 2.7.4.25). Catalysed by pantoate ligase / CMP/dCMP kinase: P0S91_17985.
  dUMP => dUDP. ATP + dUMP <=> ADP + dUDP (R02098, EC 2.7.4.9). Catalysed by dTMP kinase: tmk.
  dUMP => Deoxyuridine. dUMP + H2O <=> Deoxyuridine + Orthophosphate (R02102, EC 3.1.3.5). Catalysed by 5'/3'-nucleotidase: surE.
  dCMP => Deoxycytidine. dCMP + H2O <=> Deoxycytidine + Orthophosphate (R01664, EC 3.1.3.5). Catalysed by 5'/3'-nucleotidase: surE.
  dCMP <=> dCDP. ATP + dCMP <=> ADP + dCDP (R01665, EC 2.7.4.25). Catalysed by pantoate ligase / CMP/dCMP kinase: P0S91_17985.
  dCTP => dUTP. dCTP + H2O <=> dUTP + Ammonia (R02325, EC 3.5.4.13). Catalysed by dCTP deaminase: dcd (P0S91_18175).
  dTMP => Thymidine. dTMP + H2O <=> Thymidine + Orthophosphate (R01569, EC 3.1.3.5). Catalysed by 5'/3'-nucleotidase: surE.
  dTTP => dTMP. dTTP + H2O <=> dTMP + Diphosphate (R11323, EC 3.6.1.-). Catalysed by nucleoside triphosphate pyrophosphatase: P0S91_14280.
  Adenosine <=> Adenine. Adenosine + Orthophosphate <=> Adenine + alpha-D-Ribose 1-phosphate (R01561, EC 2.4.2.1). Catalysed by purine-nucleoside/S-methyl-5'-thioadenosine phosphorylase / adenosine deaminase: pgeF.
  Xanthosine 5'-phosphate => Xanthosine. Xanthosine 5'-phosphate + H2O <=> Xanthosine + Orthophosphate (R02719, EC 3.1.3.5). Catalysed by 5'/3'-nucleotidase: surE.
  ATP => dATP. dATP + Thioredoxin disulfide + H2O <=> ATP + Thioredoxin (R02014, EC 1.17.4.2). Catalysed by ribonucleotide reductase, class II: nrdJ (P0S91_05230).
  GTP => dGTP. dGTP + Thioredoxin disulfide + H2O <=> GTP + Thioredoxin (R02020, EC 1.17.4.2). Catalysed by ribonucleotide reductase, class II: nrdJ.
  UTP => UMP. UTP + H2O <=> UMP + Diphosphate (R00662, EC 3.6.1.-). Catalysed by nucleoside triphosphate pyrophosphatase: P0S91_14280.
  UTP => dUTP. dUTP + Thioredoxin disulfide + H2O <=> UTP + Thioredoxin (R02023, EC 1.17.4.2). Catalysed by ribonucleotide reductase, class II: nrdJ.
  CTP => CMP. CTP + H2O <=> CMP + Diphosphate (R00515, EC 3.6.1.-). Catalysed by nucleoside triphosphate pyrophosphatase: P0S91_14280.
  CTP => dCTP. dCTP + Thioredoxin disulfide + H2O <=> CTP + Thioredoxin (R02022, EC 1.17.4.2). Catalysed by ribonucleotide reductase, class II: nrdJ.
  XTP => Xanthosine 5'-phosphate. XTP + H2O <=> Xanthosine 5'-phosphate + Diphosphate (R02720, EC 3.6.1.66). Catalysed by XTP/dITP diphosphohydrolase: rdgB (P0S91_20370).
  dIDP <=> dITP. ATP + dIDP <=> ADP + dITP (R03530, EC 2.7.4.6). Catalysed by nucleoside-diphosphate kinase: ndk.
  dITP => 2'-Deoxyinosine 5'-phosphate. dITP + H2O <=> 2'-Deoxyinosine 5'-phosphate + Diphosphate (R03531, EC 3.6.1.66). Catalysed by XTP/dITP diphosphohydrolase: rdgB.
  2'-Deoxyinosine 5'-phosphate => Deoxyinosine. 2'-Deoxyinosine 5'-phosphate + H2O <=> Deoxyinosine + Orthophosphate (R12958, EC 3.1.3.5). Catalysed by 5'/3'-nucleotidase: surE.
  IDP <=> ITP. ATP + IDP <=> ADP + ITP (R00722, EC 2.7.4.6). Catalysed by nucleoside-diphosphate kinase: ndk.
  dAMP <=> dADP. ATP + dAMP <=> ADP + dADP (R01547, EC 2.7.4.3). Catalysed by adenylate kinase: P0S91_18910.
  dAMP => Deoxyadenosine. dAMP + H2O <=> Deoxyadenosine + Orthophosphate (R02088, EC 3.1.3.5). Catalysed by 5'/3'-nucleotidase: surE.
  Deoxyadenosine => Deoxyinosine. Deoxyadenosine + H2O <=> Deoxyinosine + Ammonia (R02556, EC 3.5.4.4). Catalysed by adenosine deaminase: P0S91_03040.

Name of this pathway: Nucleotide metabolism - Gloeocapsopsis dulcis
KEGG pathway gdu01232
Class: Pathway map

[Modules complete in this genome]
  Adenine ribonucleotide biosynthesis, IMP => ADP,ATP (M00049)
  Guanine ribonucleotide biosynthesis, IMP => GDP,GTP (M00050)
  Pyrimidine ribonucleotide biosynthesis, UMP => UDP/UTP,CDP/CTP (M00052)
